# Arginine biosynthesis - Micromonospora sp. FIMYZ51
KEGG pathway micf00220
Organism: Micromonospora sp. FIMYZ51 (Prokaryotes > Bacteria > Actinomycetota > Micromonospora)
Derived from the reference map by orthology, which does not show that the pathway is active here.
Only part of this genome's gene assignments is listed here.
Class: Metabolism > Amino acid metabolism

Ornithine-ammonia cycle (module M00978, complete in this genome):
1) Ammonia => L-Glutamine. Reaction R00253.
2) L-Glutamine => Carbamoyl phosphate. 2 ATP + L-Glutamine + HCO3- + H2O <=> 2 ADP + Orthophosphate + L-Glutamate + Carbamoyl phosphate (R00575, EC 6.3.5.5). Catalysed by carbamoyl-phosphate synthase large subunit: carB (QQG74_12030); carbamoyl-phosphate synthase small subunit: carA (QQG74_12025).
3) Carbamoyl phosphate => L-Citrulline. Carbamoyl phosphate + L-Ornithine <=> Orthophosphate + L-Citrulline (R01398, EC 2.1.3.3). Catalysed by ornithine carbamoyltransferase: QQG74_20225.
4) L-Citrulline => N-(L-Arginino)succinate. ATP + L-Citrulline + L-Aspartate <=> AMP + Diphosphate + N-(L-Arginino)succinate (R01954, EC 6.3.4.5). Catalysed by argininosuccinate synthase: argG (QQG74_18385).
5) N-(L-Arginino)succinate => L-Arginine. N-(L-Arginino)succinate <=> Fumarate + L-Arginine (R01086, EC 4.3.2.1). Catalysed by argininosuccinate lyase: argH (QQG74_12260).
6) L-Arginine => CO2 + Ammonia. L-Arginine + 2 H2O <=> L-Ornithine + CO2 + 2 Ammonia (R13308, EC 3.5.3.27). Catalysed by arginine dihydrolase: QQG74_26595.

Ornithine biosynthesis, glutamate => ornithine (module M00028, complete in this genome):
1) L-Glutamate => N-Acetyl-L-glutamate. Acetyl-CoA + L-Glutamate <=> CoA + N-Acetyl-L-glutamate (R00259, EC 2.3.1.1). Catalysed by glutamate N-acetyltransferase / amino-acid N-acetyltransferase: argJ (QQG74_02370), argJ (QQG74_12235).
2) N-Acetyl-L-glutamate => N-Acetyl-L-glutamate 5-phosphate. ATP + N-Acetyl-L-glutamate <=> ADP + N-Acetyl-L-glutamate 5-phosphate (R02649, EC 2.7.2.8). Catalysed by acetylglutamate kinase: argB (QQG74_12240).
3) N-Acetyl-L-glutamate 5-phosphate => N-Acetyl-L-glutamate 5-semialdehyde. N-Acetyl-L-glutamate 5-semialdehyde + Orthophosphate + NADP+ <=> N-Acetyl-L-glutamate 5-phosphate + NADPH + H+ (R03443, EC 1.2.1.38). Catalysed by N-acetyl-gamma-glutamyl-phosphate reductase: argC (QQG74_12230).
4) N-Acetyl-L-glutamate 5-semialdehyde => N-Acetylornithine. Reaction R02283.
5) N-Acetylornithine <=> L-Ornithine. N-Acetylornithine + L-Glutamate <=> L-Ornithine + N-Acetyl-L-glutamate (R02282, EC 2.3.1.35). Catalysed by glutamate N-acetyltransferase / amino-acid N-acetyltransferase: argJ.

Further reactions:
  L-Glutamate <=> Ammonia. L-Glutamate + NADP+ + H2O <=> 2-Oxoglutarate + Ammonia + NADPH + H+ (R00248, EC 1.4.1.4). Catalysed by glutamate dehydrogenase (NADP+): gdhA (QQG74_18660).
  L-Glutamine => Ammonia. L-Glutamine + H2O <=> L-Glutamate + Ammonia (R00256, EC 3.5.1.2, 6.3.5.5). Catalysed by carbamoyl-phosphate synthase large subunit: carB; carbamoyl-phosphate synthase small subunit: carA; phosphoribosylformylglycinamidine synthase subunit PurQ / glutaminase: purQ (QQG74_00885).
  Urea-1-carboxylate => CO2. Urea-1-carboxylate + H2O <=> 2 CO2 + 2 Ammonia (R00005, EC 3.5.1.54). Catalysed by allophanate hydrolase: atzF (QQG74_14510).

Modules complete in this genome:
  Ornithine biosynthesis, glutamate => ornithine (M00028)
  Arginine biosynthesis, ornithine => arginine (M00844)
  Ornithine-ammonia cycle (M00978)
